P3_F8 (Mvgnu/glyclact): Transport
Organism: an organism or community that the file does not name
154 reactions and 127 genes.
The model file names no subsystems; reactions are grouped by the subsystem or pathway that their identifiers have in BiGG, VMH, KEGG or MetaCyc, so a group may be only a fragment of its pathway.

reaction | equation | compartment | EC | gene rule | PMID
2  hydroxymethyl phenol transport inout via proton symport | 2 Hydroxymethyl phenol [extracellular space] + H+ [extracellular space] <=> 2 Hydroxymethyl phenol [cytosol] + H+ [cytosol] | several | - | - | -
2 Phosphoglycolate transport inout via proton symport | 2-Phosphoglycolate [extracellular space] + H+ [extracellular space] <=> 2-Phosphoglycolate [cytosol] + H+ [cytosol] | several | - | - | -
4-hydroxy-L-threonine transport | 4-Hydroxy-L-threonine [extracellular space] <=> 4-Hydroxy-L-threonine [periplasm] | several | - | PALJNNCD_02890 or PALJNNCD_03188 or PALJNNCD_03556 or PALJNNCD_03875 | -
N-Acetyl-D-glucosamine transport via PEP:Pyr PTS | N-Acetyl-D-glucosamine [extracellular space] + Phosphoenolpyruvate [cytosol] => N-Acetyl-D-glucosamine 6-phosphate [cytosol] + Pyruvate [cytosol] | several | - | PALJNNCD_01216 or PALJNNCD_01687 or (PALJNNCD_01216 and PALJNNCD_01687) | -
Galactose transport via PTS | D-Galactose [extracellular space] + Phosphoenolpyruvate [cytosol] <=> D-Galactose 6-phosphate [cytosol] + Pyruvate [cytosol] | several | - | PALJNNCD_01687 | -
Adenosine transport in via proton symport | Adenosine [extracellular space] + H+ [extracellular space] => Adenosine [cytosol] + H+ [cytosol] | several | - | PALJNNCD_00026 | -
Dipeptide transport via ABC system ala-gln | Ala-Gln [extracellular space] + ATP [cytosol] + H2O [cytosol] => ADP [cytosol] + Ala-Gln [cytosol] + H+ [cytosol] + Phosphate [cytosol] | several | - | PALJNNCD_02213 | -
Dipeptide transport via ABC system ala-gly | L-alanylglycine [extracellular space] + ATP [cytosol] + H2O [cytosol] => ADP [cytosol] + L-alanylglycine [cytosol] + H+ [cytosol] + Phosphate [cytosol] | several | - | PALJNNCD_02213 | -
Dipeptide transport via ABC system ala-his | Ala-His [extracellular space] + ATP [cytosol] + H2O [cytosol] => ADP [cytosol] + Ala-His [cytosol] + H+ [cytosol] + Phosphate [cytosol] | several | - | PALJNNCD_02213 | -
Dipeptide transport via ABC system ala-leu | Ala-Leu [extracellular space] + ATP [cytosol] + H2O [cytosol] => ADP [cytosol] + Ala-Leu [cytosol] + H+ [cytosol] + Phosphate [cytosol] | several | - | PALJNNCD_02213 | -
Dipeptide transport via ABC system ala-thr | Ala-L-Thr-L [extracellular space] + ATP [cytosol] + H2O [cytosol] => ADP [cytosol] + Ala-L-Thr-L [cytosol] + H+ [cytosol] + Phosphate [cytosol] | several | - | PALJNNCD_02213 | -
L-alanine transport via ABC system | L-Alanine [extracellular space] + ATP [cytosol] + H2O [cytosol] => ADP [cytosol] + L-Alanine [cytosol] + H+ [cytosol] + Phosphate [cytosol] | several | - | PALJNNCD_00007 or PALJNNCD_01180 or PALJNNCD_01181 or PALJNNCD_01319 | -
Arbutin transport via PEPPyr PTS | Arbutin [extracellular space] + Phosphoenolpyruvate [cytosol] => Arbutin 6-phosphate [cytosol] + Pyruvate [cytosol] | several | - | PALJNNCD_01216 or PALJNNCD_01687 or (PALJNNCD_01216 and PALJNNCD_01687 and PALJNNCD_02483) | -
L-arabinose transport via proton symport | L-Arabinose [extracellular space] + H+ [extracellular space] => L-Arabinose [cytosol] + H+ [cytosol] | several | - | PALJNNCD_03410 | -
L-ascorbate transport via PEP:Pyr PTS | L-Ascorbate [extracellular space] + Phosphoenolpyruvate [cytosol] => L-ascorbate-6-phosphate [cytosol] + Pyruvate [cytosol] | several | - | PALJNNCD_01687 and PALJNNCD_04170 and PALJNNCD_04171 | -
L-aspartate transport via ABC system | L-Aspartate [extracellular space] + ATP [cytosol] + H2O [cytosol] => ADP [cytosol] + L-Aspartate [cytosol] + H+ [cytosol] + Phosphate [cytosol] | several | 3.6.3.21 | PALJNNCD_00007 or PALJNNCD_00015 or PALJNNCD_01180 or PALJNNCD_01181 or PALJNNCD_01319 or (PALJNNCD_01181 and PALJNNCD_01319) | -
Choline sulfate transport in via ABC system | ATP [cytosol] + Choline sulfate [extracellular space] + H2O [cytosol] => ADP [cytosol] + Choline sulfate [cytosol] + H+ [cytosol] + Phosphate [cytosol] | several | - | PALJNNCD_02600 | -
Citrulline reversible transport via proton symport | L-Citrulline [extracellular space] + H+ [extracellular space] => L-Citrulline [cytosol] + H+ [cytosol] | several | - | - | -
Cobalt transport via ABC system | ATP [cytosol] + Co2+ [extracellular space] + H2O [cytosol] => ADP [cytosol] + Co2+ [cytosol] + H+ [cytosol] + Phosphate [cytosol] | several | - | PALJNNCD_03505 | -
L-carnitine transport via ABC system | ATP [cytosol] + L-Carnitine [extracellular space] + H2O [cytosol] => ADP [cytosol] + L-Carnitine [cytosol] + H+ [cytosol] + Phosphate [cytosol] | several | - | PALJNNCD_02600 or (PALJNNCD_02600 and PALJNNCD_02602 and PALJNNCD_02603) | -
Chromate transport out via proton antiport | Chromate [cytosol] + H+ [extracellular space] => Chromate [extracellular space] + H+ [cytosol] | several | - | PALJNNCD_00134 | -
Cytosine transport in via proton symport | Cytosine [extracellular space] + H+ [extracellular space] => Cytosine [cytosol] + H+ [cytosol] | several | - | PALJNNCD_00026 or PALJNNCD_02541 | -
Crotonobetaine transport in via ABC system | ATP [cytosol] + Crotonobetaine [extracellular space] + H2O [cytosol] => ADP [cytosol] + Crotonobetaine [cytosol] + H+ [cytosol] + Phosphate [cytosol] | several | - | PALJNNCD_02600 | -
L-cysteine transport via ABC system | ATP [cytosol] + L-Cysteine [extracellular space] + H2O [cytosol] => ADP [cytosol] + L-Cysteine [cytosol] + H+ [cytosol] + Phosphate [cytosol] | several | 3.6.3.21 | PALJNNCD_00007 or PALJNNCD_01180 or PALJNNCD_01181 or PALJNNCD_01319 or (PALJNNCD_01320 and PALJNNCD_03075) | -
Cytidine transport in via proton symport | Cytidine [extracellular space] + H+ [extracellular space] => Cytidine [cytosol] + H+ [cytosol] | several | - | PALJNNCD_00240 | -
Major Facilitator(MFS) TCDB:2.A.1.14.6 | Chloride [extracellular space] <=> Chloride [cytosol] | several | - | PALJNNCD_04102 | -
Copper export via ATPase | ATP [cytosol] + Copper [cytosol] + H2O [cytosol] => ADP [cytosol] + Copper [extracellular space] + H+ [cytosol] + Phosphate [cytosol] | several | 3.6.3.4 | PALJNNCD_01963 | -
Dodecanoate transport via proton symport | Dodecanoate (n-C12:0) [periplasm] + H+ [periplasm] => Dodecanoate (n-C12:0) [cytosol] + H+ [cytosol] | several | - | PALJNNCD_03782 | -
Dipeptide transport via ABC system  ala asp | Ala L asp L [extracellular space] + ATP [cytosol] + H2O [cytosol] => ADP [cytosol] + Ala L asp L [cytosol] + H+ [cytosol] + Phosphate [cytosol] | several | - | PALJNNCD_02213 or (PALJNNCD_02974 and PALJNNCD_02975 and PALJNNCD_04573) | -
Dipeptide transport via ABC system  gly glu | ATP [cytosol] + Gly glu L [extracellular space] + H2O [cytosol] => ADP [cytosol] + Gly glu L [cytosol] + H+ [cytosol] + Phosphate [cytosol] | several | - | PALJNNCD_02213 or (PALJNNCD_02974 and PALJNNCD_02975 and PALJNNCD_04573) | -
Dipeptide transport via ABC system  met ala | ATP [cytosol] + H2O [cytosol] + Met L ala L C8H16N2O3S [extracellular space] => ADP [cytosol] + H+ [cytosol] + Met L ala L C8H16N2O3S [cytosol] + Phosphate [cytosol] | several | - | PALJNNCD_02213 or (PALJNNCD_02974 and PALJNNCD_02975 and PALJNNCD_04573) | -
Dipeptide transport via ABC system  gly asp | ATP [cytosol] + Gly asp L [extracellular space] + H2O [cytosol] => ADP [cytosol] + Gly asp L [cytosol] + H+ [cytosol] + Phosphate [cytosol] | several | - | PALJNNCD_02213 or (PALJNNCD_02974 and PALJNNCD_02975 and PALJNNCD_04573) | -
Dipeptide transport via ABC system  gly pro L | ATP [cytosol] + Gly pro L C7H12N2O3 [extracellular space] + H2O [cytosol] => ADP [cytosol] + Gly pro L C7H12N2O3 [cytosol] + H+ [cytosol] + Phosphate [cytosol] | several | - | PALJNNCD_02213 or (PALJNNCD_02974 and PALJNNCD_02975 and PALJNNCD_04573) | -
Dipeptide transport via ABC system  cgly | ATP [cytosol] + Cys Gly [extracellular space] + H2O [cytosol] => ADP [cytosol] + Cys Gly [cytosol] + H+ [cytosol] + Phosphate [cytosol] | several | - | PALJNNCD_02213 or (PALJNNCD_02974 and PALJNNCD_02975 and PALJNNCD_04573) | -
Dipeptide transport via ABC system  ala glu | Ala L glu L [extracellular space] + ATP [cytosol] + H2O [cytosol] => ADP [cytosol] + Ala L glu L [cytosol] + H+ [cytosol] + Phosphate [cytosol] | several | - | PALJNNCD_02213 or (PALJNNCD_02974 and PALJNNCD_02975 and PALJNNCD_04573) | -
Dipeptide transport via ABC system  gly asn | ATP [cytosol] + Gly asn L [extracellular space] + H2O [cytosol] => ADP [cytosol] + Gly asn L [cytosol] + H+ [cytosol] + Phosphate [cytosol] | several | - | PALJNNCD_02213 or (PALJNNCD_02974 and PALJNNCD_02975 and PALJNNCD_04573) | -
Iron (II) transport via ABC system | ATP [cytosol] + Fe2+ [extracellular space] + H2O [cytosol] => ADP [cytosol] + Fe2+ [cytosol] + H+ [cytosol] + Phosphate [cytosol] | several | - | PALJNNCD_02946 or (PALJNNCD_00780 and PALJNNCD_02444) or (PALJNNCD_01380 and PALJNNCD_02444) | -
Iron (III) transport via ABC system | ATP [cytosol] + Iron (Fe3+) [extracellular space] + H2O [cytosol] => ADP [cytosol] + Iron (Fe3+) [cytosol] + H+ [cytosol] + Phosphate [cytosol] | several | 3.6.3.30 | PALJNNCD_00921 or PALJNNCD_02946 or (PALJNNCD_00921 and PALJNNCD_02946) or (PALJNNCD_02128 and PALJNNCD_03228) | -
Ferric iron uptake, plasma membrane | Iron (Fe3+) [extracellular space] <=> Iron (Fe3+) [cytosol] | several | - | PALJNNCD_00418 or (PALJNNCD_00417 and PALJNNCD_00418) | -
Folate transport via proton simport | Folate [extracellular space] + H+ [extracellular space] => Folate [cytosol] + H+ [cytosol] | several | - | - | -
Formate transport in via proton symport | Formate [extracellular space] + H+ [extracellular space] => Formate [cytosol] + H+ [cytosol] | several | - | PALJNNCD_04596 | -
D-fructose transport via PEP:Pyr PTS | D-Fructose [extracellular space] + Phosphoenolpyruvate [cytosol] => D-Fructose 1-phosphate [cytosol] + Pyruvate [cytosol] | several | - | PALJNNCD_01216 or (PALJNNCD_01216 and PALJNNCD_01687) or (PALJNNCD_01685 and PALJNNCD_01687) or (PALJNNCD_01216 and PALJNNCD_01685 and PALJNNCD_01687) | -
D-fructose transport in via proton symport (periplasm) | D-Fructose [periplasm] + H+ [periplasm] => D-Fructose [cytosol] + H+ [cytosol] | several | - | PALJNNCD_03160 | -
D-galactonate transport via proton symport, reversible | D-Galactonate [extracellular space] + H+ [extracellular space] => D-Galactonate [cytosol] + H+ [cytosol] | several | - | PALJNNCD_01604 | -
Galactitol transport via PEP:Pyr PTS | Galactitol [extracellular space] + Phosphoenolpyruvate [cytosol] => Galactitol 1-phosphate [cytosol] + Pyruvate [cytosol] | several | - | PALJNNCD_01216 or PALJNNCD_01687 | -
D-galacturonate transport via proton symport, reversible | D-Galacturonate [extracellular space] + H+ [extracellular space] => D-Galacturonate [cytosol] + H+ [cytosol] | several | - | PALJNNCD_00532 or PALJNNCD_02400 | -
D galactose transport in via proton symport | D-Galactose [extracellular space] + H+ [extracellular space] => D-Galactose [cytosol] + H+ [cytosol] | several | - | PALJNNCD_01171 or PALJNNCD_03410 | -
D-glucosamine transport via PEP:Pyr PTS | D-Glucosamine [extracellular space] + Phosphoenolpyruvate [cytosol] => D-Glucosamine 6-phosphate [cytosol] + Pyruvate [cytosol] | several | - | PALJNNCD_01687 or PALJNNCD_02483 or (PALJNNCD_01216 and PALJNNCD_01687) | -
Gamma butyrobetaine transport in via ABC system | ATP [cytosol] + Gamma-butyrobetaine [extracellular space] + H2O [cytosol] => ADP [cytosol] + Gamma-butyrobetaine [cytosol] + H+ [cytosol] + Phosphate [cytosol] | several | - | PALJNNCD_02600 | -
D-glucuronate transport via proton symport, reversible | D-Glucuronate [extracellular space] + H+ [extracellular space] => D-Glucuronate [cytosol] + H+ [cytosol] | several | - | PALJNNCD_00532 or PALJNNCD_01260 or PALJNNCD_02400 | -
D-glucose transport via ABC system | ATP [cytosol] + D-Glucose [extracellular space] + H2O [cytosol] => ADP [cytosol] + D-Glucose [cytosol] + H+ [cytosol] + Phosphate [cytosol] | several | 3.6.3.17 | (PALJNNCD_01147 and PALJNNCD_04370) or (PALJNNCD_04369 and PALJNNCD_04370) or (PALJNNCD_01147 and PALJNNCD_04370 and PALJNNCD_04371) | -
D-glucose transport via PEP:Pyr PTS | D-Glucose [extracellular space] + Phosphoenolpyruvate [cytosol] => D-Glucose 6-phosphate [cytosol] + Pyruvate [cytosol] | several | - | PALJNNCD_01216 or PALJNNCD_01687 or PALJNNCD_02483 or (PALJNNCD_01216 and PALJNNCD_01687) | -
L-glutamine transport via ABC system | ATP [cytosol] + L-Glutamine [extracellular space] + H2O [cytosol] => ADP [cytosol] + L-Glutamine [cytosol] + H+ [cytosol] + Phosphate [cytosol] | several | 3.6.3.21 | PALJNNCD_00007 or PALJNNCD_01180 or PALJNNCD_01181 or PALJNNCD_01319 or PALJNNCD_02928 or (PALJNNCD_01018 and PALJNNCD_01319) or (PALJNNCD_01180 and PALJNNCD_01182) or (PALJNNCD_00012 and PALJNNCD_01180 and PALJNNCD_01521 and PALJNNCD_02927) | -
L-glutamate transport via ABC system | ATP [cytosol] + L-Glutamate [extracellular space] + H2O [cytosol] => ADP [cytosol] + L-Glutamate [cytosol] + H+ [cytosol] + Phosphate [cytosol] | several | 3.6.3.21 | PALJNNCD_00007 or PALJNNCD_00015 or PALJNNCD_01180 or PALJNNCD_01181 or PALJNNCD_01319 or (PALJNNCD_01180 and PALJNNCD_01181) or (PALJNNCD_01181 and PALJNNCD_01319) | -
Na+/glutamate symport | L-Glutamate [extracellular space] + Sodium [extracellular space] => L-Glutamate [cytosol] + Sodium [cytosol] | several | - | PALJNNCD_01931 | -
Glycerol 3 phosphate transport in via proton symport | Glycerol 3-phosphate [extracellular space] + H+ [extracellular space] => Glycerol 3-phosphate [cytosol] + H+ [cytosol] | several | - | PALJNNCD_02125 | -
Glycine betaine transport via ABC system | ATP [cytosol] + Glycine betaine [extracellular space] + H2O [cytosol] => ADP [cytosol] + Glycine betaine [cytosol] + H+ [cytosol] + Phosphate [cytosol] | several | - | PALJNNCD_02600 or PALJNNCD_03924 or (PALJNNCD_02601 and PALJNNCD_03924) or (PALJNNCD_02600 and PALJNNCD_02602 and PALJNNCD_02603) | -
Sn-Glycerol 3-phosphate transport via ABC system | ATP [cytosol] + Glycerol 3-phosphate [extracellular space] + H2O [cytosol] => ADP [cytosol] + Glycerol 3-phosphate [cytosol] + H+ [cytosol] + Phosphate [cytosol] | several | 3.6.3.20 | PALJNNCD_04369 or (PALJNNCD_01147 and PALJNNCD_04371) | -
Glycerol-3-phosphate : phosphate antiporter | Glycerol 3-phosphate [extracellular space] + Phosphate [cytosol] => Glycerol 3-phosphate [cytosol] + Phosphate [extracellular space] | several | - | PALJNNCD_01260 or PALJNNCD_02125 | -
Gly-Cys ABC transporters | ATP [cytosol] + Gly-Cys [extracellular space] + H2O [cytosol] => ADP [cytosol] + Gly-Cys [cytosol] + Phosphate [cytosol] | several | - | PALJNNCD_02213 | -
Dipeptide transport via ABC system gly-gln | ATP [cytosol] + Gly-Gln [extracellular space] + H2O [cytosol] => ADP [cytosol] + Gly-Gln [cytosol] + H+ [cytosol] + Phosphate [cytosol] | several | - | PALJNNCD_02213 | -
Tripeptide transport | ATP [cytosol] + Glycine-glycine-glutamine tripeptide [extracellular space] + H2O [cytosol] => ADP [cytosol] + Glycine-glycine-glutamine tripeptide [cytosol] + H+ [cytosol] + Phosphate [cytosol] | several | - | PALJNNCD_02213 | -
Gly-Leu ABC transporters | ATP [cytosol] + Gly-Leu [extracellular space] + H2O [cytosol] => ADP [cytosol] + Gly-Leu [cytosol] + Phosphate [cytosol] | several | - | PALJNNCD_02213 | -
Dipeptide transport via ABC system gly-met | ATP [cytosol] + Gly-Met [extracellular space] + H2O [cytosol] => ADP [cytosol] + Gly-Met [cytosol] + H+ [cytosol] + Phosphate [cytosol] | several | - | PALJNNCD_02213 | -
Gly-Phe ABC transporters | ATP [cytosol] + Gly-Phe [extracellular space] + H2O [cytosol] => ADP [cytosol] + Gly-Phe [cytosol] + Phosphate [cytosol] | several | - | PALJNNCD_02213 | -
Gly-Try ABC transporters | ATP [cytosol] + Gly-Tyr [extracellular space] + H2O [cytosol] => ADP [cytosol] + Gly-Tyr [cytosol] + Phosphate [cytosol] | several | - | PALJNNCD_02213 | -
Glycine transport via ABC system | ATP [cytosol] + Glycine [periplasm] + H2O [cytosol] => ADP [cytosol] + Glycine [cytosol] + H+ [cytosol] + Phosphate [cytosol] | several | - | PALJNNCD_01732 and PALJNNCD_01733 and PALJNNCD_01734 and PALJNNCD_01735 | -
Glutathione transport | ATP [cytosol] + Reduced glutathione [extracellular space] + H2O [cytosol] => ADP [cytosol] + Reduced glutathione [cytosol] + H+ [cytosol] + Phosphate [cytosol] | several | - | PALJNNCD_04575 or (PALJNNCD_01319 and PALJNNCD_01320) or (PALJNNCD_01320 and PALJNNCD_03075) or (PALJNNCD_02976 and PALJNNCD_04575) | -
L-gulonate transport | L-gulonate [extracellular space] <=> L-gulonate [periplasm] | several | - | PALJNNCD_02890 or PALJNNCD_03188 or PALJNNCD_03556 or PALJNNCD_03875 | -
H2s transport (diffusion) | Hydrogen sulfide [cytosol] <=> Hydrogen sulfide [extracellular space] | several | - | none (spontaneous) | -
Hexadecanoate transport via proton symport | H+ [periplasm] + Hexadecanoate (n-C16:0) [periplasm] => H+ [cytosol] + Hexadecanoate (n-C16:0) [cytosol] | several | - | PALJNNCD_03771 | -
L-histidine transport via ABC system | ATP [cytosol] + H2O [cytosol] + L-Histidine [extracellular space] => ADP [cytosol] + H+ [cytosol] + L-Histidine [cytosol] + Phosphate [cytosol] | several | 3.6.3.21 | PALJNNCD_00007 or PALJNNCD_00808 or PALJNNCD_01180 or PALJNNCD_01181 or PALJNNCD_01319 | -
Hydroxymethl pyrimidine phosphate ABC transport | 4-Amino-5-hydroxymethyl-2-methylpyrimidine [extracellular space] + ATP [cytosol] + H2O [cytosol] => 4-Amino-5-hydroxymethyl-2-methylpyrimidine [cytosol] + ADP [cytosol] + H+ [cytosol] + Phosphate [cytosol] | several | - | PALJNNCD_03203 | -
Ydroxyphenylacetate transport in via proton symporter | 4-Hydroxyphenylacetate [extracellular space] + H+ [extracellular space] => 4-Hydroxyphenylacetate [cytosol] + H+ [cytosol] | several | - | PALJNNCD_01052 | -
Hydroquinone transport inout via proton symport | H+ [extracellular space] + Hydroquinone [extracellular space] <=> H+ [cytosol] + Hydroquinone [cytosol] | several | - | - | -
L-isoleucine transport via ABC system | ATP [cytosol] + H2O [cytosol] + L-Isoleucine [extracellular space] => ADP [cytosol] + H+ [cytosol] + L-Isoleucine [cytosol] + Phosphate [cytosol] | several | - | PALJNNCD_00007 or PALJNNCD_01180 or PALJNNCD_01181 or PALJNNCD_01319 | -
L isoleucine reversible transport via proton symport | H+ [extracellular space] + L-Isoleucine [extracellular space] => H+ [cytosol] + L-Isoleucine [cytosol] | several | - | PALJNNCD_02817 or PALJNNCD_02935 | -
Inositol transport in via ABC transport | ATP [cytosol] + H2O [cytosol] + Myo-Inositol [extracellular space] => ADP [cytosol] + H+ [cytosol] + Myo-Inositol [cytosol] + Phosphate [cytosol] | several | - | PALJNNCD_03228 | -
Inositol transport in via proton symport | H+ [extracellular space] + Myo-Inositol [extracellular space] => H+ [cytosol] + Myo-Inositol [cytosol] | several | - | PALJNNCD_04079 | -
Inosine transport in via proton symport | H+ [extracellular space] + Inosine [extracellular space] => H+ [cytosol] + Inosine [cytosol] | several | - | PALJNNCD_00026 | -
Potassium transport via uniport (facilitated diffusion) | Potassium [extracellular space] <=> Potassium [cytosol] | several | - | PALJNNCD_00091 | -
Lactose transport via ABC system (import) | ATP [cytosol] + H2O [cytosol] + Lactose [extracellular space] => ADP [cytosol] + H+ [cytosol] + Lactose [cytosol] + Phosphate [cytosol] | several | - | PALJNNCD_04369 and PALJNNCD_04370 | -
L-leucine transport via ABC system | ATP [cytosol] + H2O [cytosol] + L-Leucine [extracellular space] => ADP [cytosol] + H+ [cytosol] + L-Leucine [cytosol] + Phosphate [cytosol] | several | - | PALJNNCD_00007 or PALJNNCD_01180 or PALJNNCD_01181 or PALJNNCD_01319 | -
L-leucine transport in via sodium symport | L-Leucine [periplasm] + Sodium [periplasm] <=> L-Leucine [cytosol] + Sodium [cytosol] | several | - | PALJNNCD_00729 | -
L leucine reversible transport via proton symport | H+ [extracellular space] + L-Leucine [extracellular space] => H+ [cytosol] + L-Leucine [cytosol] | several | - | PALJNNCD_02817 or PALJNNCD_02935 | -
Tripeptide transport | ATP [cytosol] + H2O [cytosol] + Lysine-glutamine-glycine tripeptide [extracellular space] => ADP [cytosol] + H+ [cytosol] + Lysine-glutamine-glycine tripeptide [cytosol] + Phosphate [cytosol] | several | - | PALJNNCD_02213 | -
L lysine transport out via proton antiport reversible | H+ [extracellular space] + L-Lysine [cytosol] => H+ [cytosol] + L-Lysine [extracellular space] | several | - | PALJNNCD_00922 | -
MALTHPabc | ATP [cytosol] + H2O [cytosol] + Maltoheptaose [extracellular space] => ADP [cytosol] + H+ [cytosol] + Maltoheptaose [cytosol] + Phosphate [cytosol] | several | - | PALJNNCD_01147 and PALJNNCD_04370 and PALJNNCD_04371 | -
Maltohexaose transport via ABC system | ATP [cytosol] + H2O [cytosol] + Maltohexaose [extracellular space] => ADP [cytosol] + H+ [cytosol] + Maltohexaose [cytosol] + Phosphate [cytosol] | several | - | PALJNNCD_04371 and PALJNNCD_04373 | -
Maltotriose transport via ABC system | ATP [cytosol] + H2O [cytosol] + Maltotriose [extracellular space] => ADP [cytosol] + H+ [cytosol] + Maltotriose [cytosol] + Phosphate [cytosol] | several | 3.6.3 | PALJNNCD_04369 or (PALJNNCD_04371 and PALJNNCD_04373) | -
Maltose transport via ABC system | ATP [cytosol] + H2O [cytosol] + Maltose [extracellular space] => ADP [cytosol] + H+ [cytosol] + Maltose [cytosol] + Phosphate [cytosol] | several | 3.6.3.19 | PALJNNCD_04369 or PALJNNCD_04371 or PALJNNCD_04373 or (PALJNNCD_01147 and PALJNNCD_04370) or (PALJNNCD_04369 and PALJNNCD_04370) or (PALJNNCD_04369 and PALJNNCD_04371) or (PALJNNCD_01147 and PALJNNCD_04370 and PALJNNCD_04371) | -
Maltose transport via PEP:Pyr PTS | Maltose [extracellular space] + Phosphoenolpyruvate [cytosol] => Maltose 6'-phosphate [cytosol] + Pyruvate [cytosol] | several | - | PALJNNCD_01687 or (PALJNNCD_01216 and PALJNNCD_01687) | -
D-mannose transport via PEP:Pyr PTS | D-Mannose [extracellular space] + Phosphoenolpyruvate [cytosol] => D-Mannose 6-phosphate [cytosol] + Pyruvate [cytosol] | several | - | PALJNNCD_01216 or PALJNNCD_01685 or PALJNNCD_01687 or (PALJNNCD_01216 and PALJNNCD_01685 and PALJNNCD_01687) | -
D-methionine transport via ABC system | ATP [cytosol] + H2O [cytosol] + D-Methionine [extracellular space] => ADP [cytosol] + H+ [cytosol] + D-Methionine [cytosol] + Phosphate [cytosol] | several | - | PALJNNCD_01464 or PALJNNCD_04395 or (PALJNNCD_04014 and PALJNNCD_04394) or (PALJNNCD_04394 and PALJNNCD_04396) | -
L methionine R oxide transport via ABC system | ATP [cytosol] + H2O [cytosol] + L methionine R oxide [extracellular space] => ADP [cytosol] + H+ [cytosol] + L methionine R oxide [cytosol] + Phosphate [cytosol] | several | - | PALJNNCD_04395 | -
L methionine S oxide transport via ABC system | ATP [cytosol] + H2O [cytosol] + L Methionine S oxide [extracellular space] => ADP [cytosol] + H+ [cytosol] + L Methionine S oxide [cytosol] + Phosphate [cytosol] | several | - | PALJNNCD_04395 | -
L-methionine transport via ABC system | ATP [cytosol] + H2O [cytosol] + L-Methionine [extracellular space] => ADP [cytosol] + H+ [cytosol] + L-Methionine [cytosol] + Phosphate [cytosol] | several | - | PALJNNCD_00007 or PALJNNCD_01180 or PALJNNCD_01181 or PALJNNCD_01319 or PALJNNCD_01464 or PALJNNCD_04014 or PALJNNCD_04394 or PALJNNCD_04395 or (PALJNNCD_01464 and PALJNNCD_04394) or (PALJNNCD_04014 and PALJNNCD_04394) | -
Magnesium transport in/out via permease (no H+) | Magnesium [cytosol] <=> Magnesium [extracellular space] | several | - | PALJNNCD_02580 or PALJNNCD_02597 or PALJNNCD_04103 | -
Mannitol transport via PEP:Pyr PTS | D-Mannitol [extracellular space] + Phosphoenolpyruvate [cytosol] => D-Mannitol 1-phosphate [cytosol] + Pyruvate [cytosol] | several | - | PALJNNCD_01029 or PALJNNCD_01216 or (PALJNNCD_01024 and PALJNNCD_01687) or (PALJNNCD_01029 and PALJNNCD_01216 and PALJNNCD_01687) | -
Manganese transport via ABC system | ATP [cytosol] + H2O [cytosol] + Manganese [extracellular space] => ADP [cytosol] + H+ [cytosol] + Manganese [cytosol] + Phosphate [cytosol] | several | 3.6.3.35 | PALJNNCD_00663 or PALJNNCD_00905 or (PALJNNCD_00662 and PALJNNCD_00663) or (PALJNNCD_00662 and PALJNNCD_00664) | -
Manganese transport in via proton symport | H+ [extracellular space] + Manganese [extracellular space] => H+ [cytosol] + Manganese [cytosol] | several | - | PALJNNCD_00569 | -
NADH: quinone oxidoreductas, NQR-type | 4 H+ [cytosol] + Sodium [cytosol] + NADH [cytosol] + Ubiquinone-8 [cytosol] => 3 H+ [periplasm] + Sodium [periplasm] + NAD+ [cytosol] + Ubiquinol-8 [cytosol] | several | - | PALJNNCD_03933 | -
Nickel transport via ABC system | ATP [cytosol] + H2O [cytosol] + Nickel [extracellular space] => ADP [cytosol] + H+ [cytosol] + Nickel [cytosol] + Phosphate [cytosol] | several | 3.6.3.24 | PALJNNCD_04395 or PALJNNCD_04573 | -
Nitrite transport in via proton symport, reversible | H+ [extracellular space] + Nitrite [extracellular space] => H+ [cytosol] + Nitrite [cytosol] | several | - | PALJNNCD_03027 | -
Nitrate transport in via proton symport | H+ [extracellular space] + Nitrate [extracellular space] => H+ [cytosol] + Nitrate [cytosol] | several | - | PALJNNCD_03027 | -
Octadecanoate transport via proton symport | H+ [periplasm] + Octadecanoate (n-C18:0) [periplasm] => H+ [cytosol] + Octadecanoate (n-C18:0) [cytosol] | several | - | PALJNNCD_03772 | -
Octadecenoate transport via proton symport | H+ [periplasm] + Octadecenoate (n-C18:1) [periplasm] => H+ [cytosol] + Octadecenoate (n-C18:1) [cytosol] | several | - | PALJNNCD_03772 | -
Phosphate transport in/out via three Na+ symporter | 3 Sodium [extracellular space] + Phosphate [extracellular space] => 3 Sodium [cytosol] + Phosphate [cytosol] | several | - | PALJNNCD_01701 | -
Tripeptide Opp3 transport | ATP [cytosol] + H2O [cytosol] + Proline-histidine-glutamine tripeptide [extracellular space] => ADP [cytosol] + H+ [cytosol] + Phosphate [cytosol] + Proline-histidine-glutamine tripeptide [cytosol] | several | - | PALJNNCD_04265 and PALJNNCD_04378 | -
L-proline transport via ABC system | ATP [cytosol] + H2O [cytosol] + L-Proline [extracellular space] => ADP [cytosol] + H+ [cytosol] + Phosphate [cytosol] + L-Proline [cytosol] | several | - | PALJNNCD_00007 or PALJNNCD_01180 or PALJNNCD_01181 or PALJNNCD_01319 or PALJNNCD_02601 or PALJNNCD_02999 or (PALJNNCD_02600 and PALJNNCD_02602 and PALJNNCD_02603) | -
Putrescine transport via ABC system | ATP [cytosol] + H2O [cytosol] + Putrescine [extracellular space] => ADP [cytosol] + H+ [cytosol] + Phosphate [cytosol] + Putrescine [cytosol] | several | 3.6.3.31 | PALJNNCD_00867 or PALJNNCD_02128 or PALJNNCD_03228 | -
Agmatine/putrescine antiporter (periplasm) | Agmatine [periplasm] + Putrescine [cytosol] <=> Agmatine [cytosol] + Putrescine [periplasm] | several | - | - | -
L-rhamnose transport (ATP-dependent) | ATP [cytosol] + H2O [cytosol] + L-Rhamnose [extracellular space] => ADP [cytosol] + H+ [cytosol] + Phosphate [cytosol] + L-Rhamnose [cytosol] | several | - | PALJNNCD_02973 and PALJNNCD_02974 | -
Salicin transport via PEP:Pyr PTS | Phosphoenolpyruvate [cytosol] + Salicin [extracellular space] => Pyruvate [cytosol] + Salicin 6-phosphate [cytosol] | several | - | PALJNNCD_01216 or PALJNNCD_01687 or (PALJNNCD_01216 and PALJNNCD_01687 and PALJNNCD_02483) | -
Tripeptide transport | ATP [cytosol] + H2O [cytosol] + Serine-glutamine-glycine tripeptide [extracellular space] => ADP [cytosol] + H+ [cytosol] + Phosphate [cytosol] + Serine-glutamine-glycine tripeptide [cytosol] | several | - | PALJNNCD_02213 or (PALJNNCD_04265 and PALJNNCD_04378) | -
SKMt2 | H+ [extracellular space] + Shikimate [extracellular space] => H+ [cytosol] + Shikimate [cytosol] | several | - | PALJNNCD_02553 | -
Sulfate transport in via proton symport | H+ [extracellular space] + Sulfate [extracellular space] => H+ [cytosol] + Sulfate [cytosol] | several | - | PALJNNCD_02714 | -
Spermidine transport via ABC system | ATP [cytosol] + H2O [cytosol] + Spermidine [extracellular space] => ADP [cytosol] + H+ [cytosol] + Phosphate [cytosol] + Spermidine [cytosol] | several | 3.6.3.31 | PALJNNCD_02128 or PALJNNCD_03228 | -
STFRNBt | Staphyloferrin B [cytosol] => Staphyloferrin B [extracellular space] | several | - | PALJNNCD_02068 | -
Sucrose ABC transporter (periplasm) | ATP [cytosol] + H2O [cytosol] + Sucrose [periplasm] => ADP [cytosol] + H+ [cytosol] + Phosphate [cytosol] + Sucrose [cytosol] | several | - | PALJNNCD_01147 | -
Sucrose transport via PEP:Pyr PTS | Phosphoenolpyruvate [cytosol] + Sucrose [extracellular space] => Pyruvate [cytosol] + Sucrose 6-phosphate [cytosol] | several | - | PALJNNCD_01216 or PALJNNCD_01687 or (PALJNNCD_00773 and PALJNNCD_01216) or (PALJNNCD_01216 and PALJNNCD_01687) or (PALJNNCD_00773 and PALJNNCD_01216 and PALJNNCD_01687) | -
Sulfate transport via ABC system | ATP [cytosol] + H2O [cytosol] + Sulfate [extracellular space] => ADP [cytosol] + H+ [cytosol] + Phosphate [cytosol] + Sulfate [cytosol] | several | 3.6.3.25 | PALJNNCD_00920 or PALJNNCD_03228 or PALJNNCD_03924 | -
Sulfur diffusion | Sulfur [extracellular space] <=> Sulfur [cytosol] | several | - | none (spontaneous) | -
Tartrate/succinate antiporter | Succinate [cytosol] + L-tartrate [extracellular space] <=> Succinate [extracellular space] + L-tartrate [cytosol] | several | - | - | -
Taurine transport via ABC system | ATP [cytosol] + H2O [cytosol] + Taurine [extracellular space] => ADP [cytosol] + H+ [cytosol] + Phosphate [cytosol] + Taurine [cytosol] | several | 3.6.3.36 | (PALJNNCD_00735 and PALJNNCD_01471 and PALJNNCD_02999) or (PALJNNCD_00735 and PALJNNCD_02999 and PALJNNCD_03958) | -
Thymidine transport in via proton symport | H+ [extracellular space] + Thymidine [extracellular space] => H+ [cytosol] + Thymidine [cytosol] | several | - | PALJNNCD_00240 | -
Thiamine transport via ABC system | ATP [cytosol] + H2O [cytosol] + Thiamin [extracellular space] => ADP [cytosol] + H+ [cytosol] + Phosphate [cytosol] + Thiamin [cytosol] | several | - | PALJNNCD_03203 | -
Thymine transport inout via proton symport | H+ [extracellular space] + Thymine [extracellular space] => H+ [cytosol] + Thymine [cytosol] | several | - | - | -
Trehalose  transport via ABC system | ATP [cytosol] + H2O [cytosol] + Trehalose [extracellular space] => ADP [cytosol] + H+ [cytosol] + Phosphate [cytosol] + Trehalose [cytosol] | several | - | PALJNNCD_04369 or (PALJNNCD_01147 and PALJNNCD_04370 and PALJNNCD_04371) | -
Trehalose transport via PEP:Pyr PTS | Phosphoenolpyruvate [cytosol] + Trehalose [extracellular space] => Pyruvate [cytosol] + Alpha,alpha'-Trehalose 6-phosphate [cytosol] | several | 2.7.1.69 | PALJNNCD_01194 or PALJNNCD_01216 or PALJNNCD_01687 or (PALJNNCD_01216 and PALJNNCD_01687) | -
Tetradecanoate transport via proton symport | H+ [periplasm] + Tetradecanoate (n-C14:0) [periplasm] => H+ [cytosol] + Tetradecanoate (n-C14:0) [cytosol] | several | - | PALJNNCD_03782 | -
Tetracyline/H+ Antiport | H+ [extracellular space] + Tetracycline [cytosol] => H+ [cytosol] + Tetracycline [extracellular space] | several | - | PALJNNCD_02538 | -
L-valine transport via ABC system | ATP [cytosol] + H2O [cytosol] + L-Valine [extracellular space] => ADP [cytosol] + H+ [cytosol] + Phosphate [cytosol] + L-Valine [cytosol] | several | - | PALJNNCD_00007 or PALJNNCD_01180 or PALJNNCD_01181 or PALJNNCD_01319 | -
L valine reversible transport via proton symport | H+ [extracellular space] + L-Valine [extracellular space] => H+ [cytosol] + L-Valine [cytosol] | several | - | PALJNNCD_02817 or PALJNNCD_02935 | -
D-xylose transport via ABC system | ATP [cytosol] + H2O [cytosol] + D-Xylose [extracellular space] => ADP [cytosol] + H+ [cytosol] + Phosphate [cytosol] + D-Xylose [cytosol] | several | - | (PALJNNCD_01458 and PALJNNCD_03245) or (PALJNNCD_02973 and PALJNNCD_02974 and PALJNNCD_02976) | -
D-xylose transport in via proton symport | H+ [extracellular space] + D-Xylose [extracellular space] => H+ [cytosol] + D-Xylose [cytosol] | several | - | PALJNNCD_03410 | -
Acetoin transport via ABC system | R Acetoin [extracellular space] + ATP [cytosol] + H2O [cytosol] => R Acetoin [cytosol] + ADP [cytosol] + H+ [cytosol] + Phosphate [cytosol] | several | - | PALJNNCD_02023 | -
Acetoin efflux  via ABC system | R Acetoin [cytosol] + ATP [cytosol] + H2O [cytosol] => R Acetoin [extracellular space] + ADP [cytosol] + H+ [cytosol] + Phosphate [cytosol] | several | - | PALJNNCD_02023 | -
Choline transport via ABC system | ATP [cytosol] + Choline [extracellular space] + H2O [cytosol] => ADP [cytosol] + Choline [cytosol] + H+ [cytosol] + Phosphate [cytosol] | several | - | PALJNNCD_02600 or PALJNNCD_03924 or (PALJNNCD_02601 and PALJNNCD_03924) or (PALJNNCD_02600 and PALJNNCD_02602 and PALJNNCD_02603) | -
T00114b | ATP [cytosol] + Choline [cytosol] + H2O [cytosol] => ADP [cytosol] + Choline [extracellular space] + H+ [cytosol] + Phosphate [cytosol] | several | - | PALJNNCD_02600 and PALJNNCD_02602 and PALJNNCD_02603 | -
Citrate transport via acetate antiport | Acetate [extracellular space] + Citrate [cytosol] => Acetate [cytosol] + Citrate [extracellular space] | several | - | PALJNNCD_00831 | -
Iron  III  dicitrate transport via ABC system | ATP [cytosol] + 2 Citrate [extracellular space] + Iron (Fe3+) [extracellular space] + H2O [cytosol] => ADP [cytosol] + 2 Citrate [cytosol] + Iron (Fe3+) [cytosol] + H+ [cytosol] + Phosphate [cytosol] | several | - | PALJNNCD_02946 | -
Molybdate transport via ABC system | ATP [cytosol] + H2O [cytosol] + Molybdate [extracellular space] => ADP [cytosol] + H+ [cytosol] + Molybdate [cytosol] + Phosphate [cytosol] | several | 3.6.3.29 | PALJNNCD_00920 or PALJNNCD_01758 | -
T06232b | ATP [cytosol] + H2O [cytosol] + Molybdate [cytosol] => ADP [cytosol] + H+ [cytosol] + Molybdate [extracellular space] + Phosphate [cytosol] | several | 3.6.3.29 | PALJNNCD_01758 | -
D-ribose transport via ABC system | ATP [cytosol] + H2O [cytosol] + D-Ribose [extracellular space] => ADP [cytosol] + H+ [cytosol] + Phosphate [cytosol] + D-Ribose [cytosol] | several | 3.6.3.17 | (PALJNNCD_00888 and PALJNNCD_01136) or (PALJNNCD_00888 and PALJNNCD_03245) or (PALJNNCD_01147 and PALJNNCD_04370) or (PALJNNCD_04369 and PALJNNCD_04370) or (PALJNNCD_00888 and PALJNNCD_01136 and PALJNNCD_03370) or (PALJNNCD_01136 and PALJNNCD_01461 and PALJNNCD_03903) or (PALJNNCD_01136 and PALJNNCD_03903 and PALJNNCD_03906) or (PALJNNCD_01147 and PALJNNCD_04370 and PALJNNCD_04371) | -
D ribose transport out via ABC system | ATP [cytosol] + H2O [cytosol] + D-Ribose [cytosol] => ADP [cytosol] + H+ [cytosol] + Phosphate [cytosol] + D-Ribose [extracellular space] | several | - | PALJNNCD_00888 and PALJNNCD_01136 and PALJNNCD_03370 | -
Zinc transport out via antiport | H+ [extracellular space] + Potassium [extracellular space] + Zinc [cytosol] => H+ [cytosol] + Potassium [cytosol] + Zinc [extracellular space] | several | - | - | -
Zinc transport via ABC system | ATP [cytosol] + H2O [cytosol] + Zinc [extracellular space] => ADP [cytosol] + H+ [cytosol] + Phosphate [cytosol] + Zinc [cytosol] | several | 3.6.3.5 | PALJNNCD_03002 or PALJNNCD_04262 | -
Boundary reactions, cytosol, both ways: Arsenite; Benzaldehyde; Indole 3 acetaldehyde.
Boundary reactions, extracellular space, both ways: Mercury charged 2.
Boundary reactions, extracellular space, leaves the system: Pimelate; Trithionate.

Genes: PALJNNCD_02890, PALJNNCD_03188, PALJNNCD_03556, PALJNNCD_03875, PALJNNCD_01216, PALJNNCD_01687, PALJNNCD_02023, PALJNNCD_00026, PALJNNCD_02213, PALJNNCD_00007, PALJNNCD_01180, PALJNNCD_01181, PALJNNCD_01319, PALJNNCD_02483, PALJNNCD_03410, PALJNNCD_04170, PALJNNCD_04171, PALJNNCD_00015, PALJNNCD_02600, PALJNNCD_03924, PALJNNCD_02601, PALJNNCD_02602, PALJNNCD_02603, PALJNNCD_00831, PALJNNCD_03505, PALJNNCD_00134, PALJNNCD_02541, PALJNNCD_01320, PALJNNCD_03075, PALJNNCD_00240, PALJNNCD_04102, PALJNNCD_01963, PALJNNCD_03782, PALJNNCD_02974, PALJNNCD_02975, PALJNNCD_04573, PALJNNCD_02946, PALJNNCD_00780, PALJNNCD_02444, PALJNNCD_01380, PALJNNCD_00921, PALJNNCD_02128, PALJNNCD_03228, PALJNNCD_00418, PALJNNCD_00417, PALJNNCD_04596, PALJNNCD_01685, PALJNNCD_03160, PALJNNCD_01604, PALJNNCD_00532, PALJNNCD_02400, PALJNNCD_01171, PALJNNCD_01260, PALJNNCD_01147, PALJNNCD_04370, PALJNNCD_04369, PALJNNCD_04371, PALJNNCD_02928, PALJNNCD_01018, PALJNNCD_01182, PALJNNCD_00012, PALJNNCD_01521, PALJNNCD_02927, PALJNNCD_01931, PALJNNCD_02125, PALJNNCD_01732, PALJNNCD_01733, PALJNNCD_01734, PALJNNCD_01735, PALJNNCD_04575, PALJNNCD_02976, PALJNNCD_03771, PALJNNCD_00808, PALJNNCD_03203, PALJNNCD_01052, PALJNNCD_02817, PALJNNCD_02935, PALJNNCD_04079, PALJNNCD_00091, PALJNNCD_00729, PALJNNCD_00922, PALJNNCD_04373, PALJNNCD_01464, PALJNNCD_04395, PALJNNCD_04014, PALJNNCD_04394, PALJNNCD_04396, PALJNNCD_02580, PALJNNCD_02597, PALJNNCD_04103, PALJNNCD_01029, PALJNNCD_01024, PALJNNCD_00663, PALJNNCD_00905, PALJNNCD_00662, PALJNNCD_00664, PALJNNCD_00569, PALJNNCD_00920, PALJNNCD_01758, PALJNNCD_03933, PALJNNCD_03027, PALJNNCD_03772, PALJNNCD_01701, PALJNNCD_04265, PALJNNCD_04378, PALJNNCD_02999, PALJNNCD_00867, PALJNNCD_00888, PALJNNCD_01136, PALJNNCD_03245, PALJNNCD_03370, PALJNNCD_01461, PALJNNCD_03903, PALJNNCD_03906, PALJNNCD_02973, PALJNNCD_02553, PALJNNCD_02714, PALJNNCD_02068, PALJNNCD_00773, PALJNNCD_00735, PALJNNCD_01471, PALJNNCD_03958, PALJNNCD_01194, PALJNNCD_02538, PALJNNCD_01458, PALJNNCD_03002, PALJNNCD_04262